One subsystem of AGORA2 Escherichia coli DEC11E, a genome-scale metabolic model of Escherichia coli DEC11E, version 2.01: 6 reactions and 12 genes.

reaction | equation | compartment | EC | gene rule | PMID
Retinol Dehydrogenase (All-Trans) | NAD+ + All-trans-Retinol <-> H+ + NADH + All-trans-Retinal | cytosol | 1.1.1.1, 1.1.1.105 | BD12_RS17070 or WP_000737339.1 or BD12_RS20810 or WP_032163654.1 or BD12_RS04690 or BD12_RS01405 or BD12_RS21725 | -
Retinal Dehydrogenase | H2O + NAD+ + All-trans-Retinal -> 2 H+ + NADH + all-trans-retinoate | cytosol | 1.2.1.36 | BD12_RS16220 | -
Retinol Isomerase (11-Cis) | All-trans-Retinol <-> 11-cis-retinol | cytosol | 5.2.1.7 | WP_001216325.1 | -
Long-Chain-Alcohol O-Fatty-Acyltransferase | Palmitoyl-CoA (n-C16:0CoA) + 11-cis-retinol <-> 11-Cis-Retinyl-Palmitate + CoA | cytosol | 2.3.1.75, 2.3.1.76, 2.3.1.135 | WP_000582985.1 or BD12_RS11415 or WP_000086722.1 | -
Acyl-CoA:retinol O-acyltransferase | Acyl coenzyme A + All-trans-Retinol <-> Retinyl Ester + CoA + H+ | cytosol | - | WP_000086722.1 or WP_000582985.1 or BD12_RS11415 | -
retinal:NAD+ oxidoreductase | 9-cis-Retinal + H2O + NAD+ <-> 9-cis-retinoate + 2 H+ + NADH | cytosol | - | BD12_RS16220 | -

Subsystem: Vitamin A metabolism